Ubiquinone and other terpenoid-quinone biosynthesis in Escherichia coli O157 H7 str EC1212
Subsystem of AGORA2 Escherichia coli O157 H7 str EC1212, a genome-scale metabolic model of Escherichia coli O157 H7 str EC1212, version 2.01. It holds 27 reactions and 17 genes.

reaction | equation | compartment | EC | gene rule | PMID
oxidoreductase | 2-Octaprenyl-3-methyl-6-methoxy-1,4-benzoquinone + NADPH + O2 -> H2O + NADP+ + 2-Octaprenyl-3-methyl-5-hydroxy-6-methoxy-1,4-benzoquinone | cytosol | 1.14.13.- | 941435.3.326_16.peg | -
3-demethylubiquinone-9 3-o-methyltransferase | S-Adenosyl-L-methionine + 2-Octaprenyl-3-methyl-5-hydroxy-6-methoxy-1,4-benzoquinone <-> S-Adenosyl-L-homocysteine + Ubiquinone-8 | cytosol | 2.1.1.64 | 941435.3.1109_11.peg or 941435.3.1109_11.peg | -
S-adenosylmethione,2-demthylmenaquinone methyltransferase (menaquinone 7) | S-Adenosyl-L-homocysteine + Menaquinol 7 + NADP+ -> 2-Demethylmenaquinone 7 + S-Adenosyl-L-methionine + NADPH | cytosol | - | - | -
1,4-dihydroxy-2-naphthoate polyprenyltransferase | 2-Demethylmenaquinone 7 + CO2 + NADH + Diphosphate -> 1,4-Dihydroxy-2-naphthoate + all-trans-Heptaprenyl diphosphate + NAD+ | cytosol | 2.5.1.74 | - | -
1,4-dihydroxy-2-naphthoate octaprenyltransferase | 1,4-Dihydroxy-2-naphthoate + all-trans-Octaprenyl diphosphate -> 2-Demethylmenaquinone 8 + CO2 + H+ + Diphosphate | cytosol | - | 941435.3.2402.peg | -
S-adenosylmethione:2-demthylmenaquinone methyltransferase (menaquinone 8) | 2-Demethylmenaquinone 8 + S-Adenosyl-L-methionine <-> S-Adenosyl-L-homocysteine + H+ + Menaquinone 8 | cytosol | - | 941435.3.2508.peg | -
1,4-dihydroxy-2-naphthoate octaprenyltransferase | 1,4-Dihydroxy-2-naphthoate + H+ + all-trans-Octaprenyl diphosphate -> 2-Demethylmenaquinol 8 + CO2 + Diphosphate | cytosol | 2.5.1.74 | - | -
S-adenosylmethione:2-demthylmenaquinole methyltransferase (menaquinone 8) | 2-Demethylmenaquinol 8 + S-Adenosyl-L-methionine -> S-Adenosyl-L-homocysteine + H+ + Menaquinol 8 | cytosol | 2.1.1.163 | - | -
3-Dimethylubiquinonol 3-methyltransferase | 2-Octaprenyl-3-methyl-5-hydroxy-6-methoxy-1,4-benzoquinol + S-Adenosyl-L-methionine -> S-Adenosyl-L-homocysteine + H+ + Ubiquinol-8 | cytosol | 2.1.1.64 | - | -
2-octaprenyl-6-hydroxyphenol methylase | 2-Octaprenyl-6-hydroxyphenol + S-Adenosyl-L-methionine -> 2-Octaprenyl-6-methoxyphenol + S-Adenosyl-L-homocysteine + H+ | cytosol | 2.1.1.222, 2.1.1.64 | 941435.3.1109_11.peg or 941435.3.1109_11.peg | -
2-octaprenyl-6-methoxyphenol hydroxylase | 2-Octaprenyl-6-methoxyphenol + O2 -> 2-Octaprenyl-6-methoxy-1,4-benzoquinone + H2O | cytosol | 1.14.13.- | 941435.3.4251.peg | -
2-octaprenyl-6-methoxyphenol hydroxylase (anaerobic) | 2-Octaprenyl-6-methoxyphenol + 2 ATP + 3 H2O + NAD+ -> 2-Octaprenyl-6-methoxy-1,4-benzoquinol + 2 ADP + 3 H+ + NADH + 2 phosphate | cytosol | 1.14.13.- | - | -
2-Octaprenyl-6-methoxy-benzoquinol methylase | 2-Octaprenyl-6-methoxy-1,4-benzoquinol + S-Adenosyl-L-methionine -> 2-Octaprenyl-3-methyl-6-methoxy- 1,4-benzoquinol + S-Adenosyl-L-homocysteine + H+ | cytosol | 2.1.1.201 | - | -
2-Octaprenyl-3-methyl-6-methoxy-1,4-benzoquinol hydroxylase (anaerobic) | 2-Octaprenyl-3-methyl-6-methoxy- 1,4-benzoquinol + 2 ATP + 3 H2O + NAD+ -> 2-Octaprenyl-3-methyl-5-hydroxy-6-methoxy-1,4-benzoquinol + 2 ADP + 3 H+ + NADH + 2 phosphate | cytosol | 1.14.13.- | - | -
Chorismate pyruvate lyase | chorismate -> 4-hydroxybenzoate + Pyruvate | cytosol | 4.1.3.40 | 941435.3.2288_1.peg | -
Hydroxybenzoate octaprenyltransferase | 4-hydroxybenzoate + all-trans-Octaprenyl diphosphate -> 3-Octaprenyl-4-hydroxybenzoate + Diphosphate | cytosol | 2.5.1.39 | 941435.3.2287_4.peg | -
Octaprenyl-hydroxybenzoate decarboxylase | 3-Octaprenyl-4-hydroxybenzoate + H+ -> 2-Octaprenylphenol + CO2 | cytosol | 4.1.1.- | 941435.3.2500_6.peg | -
2-Octaprenylphenol hydroxylase (anaerobic) | 2-Octaprenylphenol + 2 ATP + 3 H2O + NAD+ -> 2-Octaprenyl-6-hydroxyphenol + 2 ADP + 3 H+ + NADH + 2 phosphate | cytosol | - | - | -
2 succinyl 6 hydroxy 2 4 cyclohexadiene 1 carboxylate synthase | 2-Oxoglutarate + H+ + Isochorismate <-> 2-Succinyl-6-hydroxy-2,4-cyclohexadiene-1-carboxylate + CO2 + Pyruvate | cytosol | 4.2.99.20, 2.2.1.9 | - | -
O-succinylbenzoate-CoA synthase | 2-Succinyl-6-hydroxy-2,4-cyclohexadiene-1-carboxylate -> H2O + o-Succinylbenzoate | cytosol | 4.2.1.- | 941435.3.1075.peg | -
o-succinylbenzoate-CoA ligase | ATP + CoA + o-Succinylbenzoate -> AMP + Diphosphate + O-Succinylbenzoyl-CoA | cytosol | 6.2.1.26 | 941435.3.1076.peg | -
1,4-dihydroxy-2-naphthoyl-CoA synthase | H+ + O-Succinylbenzoyl-CoA -> 1,4-Dihydroxy-2-naphthoyl-CoA + H2O | cytosol | - | ECOD_RS20020 | -
1,4-dihydroxy-2-naphthoyl-CoA hydrolase | 1,4-Dihydroxy-2-naphthoyl-CoA + H2O -> CoA + 1,4-Dihydroxy-2-naphthoate + H+ | cytosol | - | 941435.3.4857.peg | -
naphthoate synthase | O-Succinylbenzoyl-CoA -> CoA + 1,4-Dihydroxy-2-naphthoate | cytosol | 4.1.3.36 | 941435.3.1074.peg | -
isochorismate synthase | chorismate <-> Isochorismate | cytosol | 5.4.99.6 | 941435.3.252.peg or 941435.3.1071.peg | -
2-succinyl-5-enolpyruvyl-6-hydroxy-3-cyclohexene-1-carboxylic-acid synthase | 2-Oxoglutarate + H+ + Isochorismate -> 2-Succinyl-5-enolpyruvyl-6-hydroxy-3-cyclohexene-1-carboxylate + CO2 | cytosol | 2.2.1.9 | 941435.3.1072.peg | -
2-succinyl-6-hydroxy-2,4-cyclohexadiene-1-carboxylate synthase | 2-Succinyl-5-enolpyruvyl-6-hydroxy-3-cyclohexene-1-carboxylate -> 2-Succinyl-6-hydroxy-2,4-cyclohexadiene-1-carboxylate + Pyruvate | cytosol | 4.2.99.20 | 941435.3.1073.peg | -

Genes: 941435.3.326_16.peg, 941435.3.4251.peg, 941435.3.2508.peg, 941435.3.2288_1.peg, 941435.3.2402.peg, ECOD_RS20020, 941435.3.1109_11.peg, 941435.3.2287_4.peg, 941435.3.252.peg, 941435.3.1071.peg, 941435.3.4857.peg, 941435.3.1074.peg, 941435.3.2500_6.peg, 941435.3.1072.peg, 941435.3.1073.peg, 941435.3.1076.peg, 941435.3.1075.peg